# Novobiocin biosynthesis - Lysobacter antibioticus 76
KEGG pathway lab00401
Organism: Lysobacter antibioticus 76 (Prokaryotes > Bacteria > other Gammaproteobacteria > Lysobacter)
Projected from a reference pathway through KEGG orthologs, so not all of it need apply to this organism.
Class: Metabolism > Biosynthesis of other secondary metabolites

Reactions:
* L-Tyrosine <=> 3-(4-Hydroxyphenyl)pyruvate. L-Tyrosine + 2-Oxoglutarate <=> 3-(4-Hydroxyphenyl)pyruvate + L-Glutamate (R00734, EC 2.6.1.1, 2.6.1.9). Catalysed by aspartate aminotransferase: LA76x_3890; histidinol-phosphate aminotransferase: hisC (LA76x_2259), hisC (LA76x_3226).
